One subsystem of KBase model GCF_000982715.1, a genome-scale metabolic model of Rhodococcus aetherivorans: 15 reactions and 36 genes.
The model file names no subsystems; reactions are grouped by the subsystem or pathway that their identifiers have in BiGG, VMH, KEGG or MetaCyc, so a group may be only a fragment of its pathway.

1. 5-Amino-2-oxopentanoate:2-oxoglutarate aminotransferase, EC 2.6.1.9
   2-Oxoglutarate + L-histidinol-phosphate ⇌ L-Glutamate + imidazole acetol-phosphate  (cytosol)
   Genes: AAT18_RS01690 and AAT18_RS14920
   KEGG R03243

2. N-Formimino-L-glutamate formiminohydrolase, EC 3.5.3.8
   L-Glutamate + Formamide → H2O + N-Formimino-L-glutamate  (cytosol)
   Genes: AAT18_RS19890
   KEGG R02285

3. 1-(5-phospho-D-ribosyl)-ATP:diphosphate phospho-alpha-D-ribosyl-transferase, EC 2.4.2.17
   ATP + PRPP → PPi + H+ + Phosphoribosyl-ATP  (cytosol)
   Genes: AAT18_RS13695
   KEGG R01071

4. Phosphoribosyl-ATP pyrophosphohydrolase, EC 3.6.1.31
   H2O + Phosphoribosyl-ATP → PPi + 2 H+ + Phosphoribosyl-AMP  (cytosol)
   Genes: AAT18_RS13690 and AAT18_RS14880
   KEGG R04035

5. 1-(5-phospho-D-ribosyl)-AMP 1,6-hydrolase, EC 3.5.4.19
   H2O + Phosphoribosyl-AMP ⇌ phosphoribosylformiminoaicar-phosphate  (cytosol)
   Genes: AAT18_RS13690 and AAT18_RS14880
   KEGG R04037

6. N-(5'-Phospho-D-ribosylformimino)-5-amino-1- (5''-phospho-D-ribosyl)-4-imidazolecarboxamide ketol-isomerase, EC 5.3.1.16
   H+ + phosphoribosylformiminoaicar-phosphate ⇌ phosphoribulosylformimino-AICAR-phosphate  (cytosol)
   Genes: AAT18_RS14895
   KEGG R04640

7. Imidazole-glycerol-3-phosphate synthase, EC 2.4.2.-, 4.1.3.-, 4.3.2.10
   L-Glutamine + phosphoribulosylformimino-AICAR-phosphate → L-Glutamate + 2 H+ + D-erythro-imidazol-glycerol-phosphate + AICAR  (cytosol)
   Genes: AAT18_RS14885 and AAT18_RS14905
   KEGG R04558

8. D-erythro-1-(Imidazol-4-yl)glycerol 3-phosphate hydro-lyase, EC 4.2.1.19
   D-erythro-imidazol-glycerol-phosphate → H2O + imidazole acetol-phosphate  (cytosol)
   Genes: AAT18_RS14915
   KEGG R03457

9. L-Histidinol-phosphate phosphohydrolase, EC 3.1.3.15
   H2O + L-histidinol-phosphate → Phosphate + L-Histidinol  (cytosol)
   Genes: AAT18_RS14890 and AAT18_RS16780
   KEGG R03013

10. L-Histidinol:NAD+ oxidoreductase, EC 1.1.1.23
   NAD + L-Histidinol ⇌ NADH + H+ + L-Histidinal  (cytosol)
   Genes: AAT18_RS14925
   KEGG R03012

11. L-Histidinal:NAD+ oxidoreductase, EC 1.1.1.23
   H2O + NAD + L-Histidinal → NADH + 2 H+ + L-Histidine  (cytosol)
   Genes: AAT18_RS14925
   KEGG R01163

12. L-histidine ammonia-lyase (urocanate-forming), EC 4.3.1.3
   L-Histidine → NH3 + Urocanate  (cytosol)
   Genes: AAT18_RS19900
   KEGG R01168

13. 4,5-Dihydro-4-oxo-5-imidazolepropanoate hydro-lyase, EC 4.2.1.49
   H+ + 4-Imidazolone-5-propanoate ⇌ H2O + Urocanate  (cytosol)
   Genes: AAT18_RS19880
   KEGG R02914

14. 4-imidazolone-5-propanoate amidohydrolase, EC 3.5.2.7
   H2O + H+ + 4-Imidazolone-5-propanoate → N-Formimino-L-glutamate  (cytosol)
   Genes: AAT18_RS19885
   KEGG R02288

15. Imidazole acetaldehyde:NAD+ oxidoreductase, EC 1.2.1.3
   H2O + NAD + Imidazole acetaldehyde → NADH + 2 H+ + 4-Imidazoleacetate  (cytosol)
   Genes: AAT18_RS00690 and AAT18_RS24730 and AAT18_RS00425 and AAT18_RS03040 and AAT18_RS22470 and AAT18_RS05405 and AAT18_RS18325 and AAT18_RS09720 and AAT18_RS00370 and AAT18_RS14390 and AAT18_RS24525 and AAT18_RS05520 and AAT18_RS05575 and AAT18_RS26210 and AAT18_RS02325 and AAT18_RS24710 and AAT18_RS22180 and AAT18_RS18375 and AAT18_RS02490 and AAT18_RS05630
   KEGG R04065

Subsystem: Histidine metabolism